Urea cycle in Parabacteroides sp. 20_3
Subsystem of Bacteroides sp. 20_3 (Tharos-ux/miscoto_tp), a genome-scale metabolic model of Parabacteroides sp. 20_3. It holds 5 reactions and 6 genes.

1. N-acetylglutamate synthase, EC 2.3.1.1
   L-glutamate(1-) + Acetyl-CoA → proton + Coenzyme A + N-acetyl-L-glutamate(2-)  (cytosol)
   Genes: 469591.4.peg.1436

2. Acetylornithine deacetylase, reversible, EC 3.5.1.14, 3.5.1.16
   Water + N(2)-acetyl-L-ornithine ⇌ acetate + Ornithine  (cytosol)
   Genes: 0000000.0.peg.94

3. N-acetyl-g-glutamyl-phosphate reductase, EC 1.2.1.38
   Nicotinamide adenine dinucleotide phosphate + hydrogenphosphate + 2-acetamido-5-oxopentanoate ⇌ proton + Nicotinamide adenine dinucleotide phosphate - reduced + N-acetyl-L-gamma-glutamyl phosphate(3-)  (cytosol)
   Genes: 469591.4.peg.1434

4. arginase, EC 3.5.3.1
   Water + L-argininium(1+) → Ornithine + Urea  (cytosol)
   Genes: 0000000.0.peg.1525 or 0000000.0.peg.3491 or 0000000.0.peg.559

5. L-glutamate 5-semialdehyde dehydratase (spontaneous), EC 2.4.1.38
   L-Glutamate 5-semialdehyde → proton + Water + 1-Pyrroline-5-carboxylate  (cytosol)

Genes: 469591.4.peg.1436, 0000000.0.peg.94, 469591.4.peg.1434, 0000000.0.peg.1525, 0000000.0.peg.3491, 0000000.0.peg.559